Organism: Rattus norvegicus
Category: Metabolic

Summary:
A triglyceride (TG, triacylglycerol, TAG, or triacylglyceride) is an ester derived from glycerol and three fatty acids. Triglycerides are the main constituents of body fat in humans and other animals, as well as vegetable fat. They are also present in the blood to enable the bidirectional transference of adipose fat and blood glucose from the liver, and are a major component of human skin oils (Wikipedia). De novo biosynthesis of triglycerides is also known as the phosphatidic acid pathway, and it is mainly associated with the liver and adipose tissue. All membrane-localized enzymes are coloured dark green in the image. First, dihydroxyacetone phosphate (or glycerone phosphate) from glycolysis is used by the cytosolic enzyme glycerol-3-phosphate dehydrogenase [NAD(+)] to synthesize sn-glycerol 3-phosphate. Second, the mitochondrial outer membrane enzyme glycerol-3-phosphate acyltransferase esterifies an acyl-group to the sn-1 position of sn-glycerol 3-phosphate to form 1-acyl-sn-glycerol 3-phosphate (lysophosphatidic acid or LPA). The next three steps are localized to the endoplasmic reticulum membrane. The enzyme 1-acyl-sn-glycerol-3-phosphate acyltransferase converts LPA into phosphatidic acid (1,2-diacyl-sn-glycerol 3-phosphate) by esterifying an acyl-group to the sn-2 position of the glycerol backbone. Next, magnesium-dependent phosphatidate phosphatase catalyzes the conversion of phosphatidic acid into diacylglycerol. Last, the enzyme diacylglycerol O-acyltransferase synthesizes triacylglycerol from diacylglycerol and a fatty acyl-CoA.

Proteins:
Glycerol-3-phosphate dehydrogenase [NAD(+)] (Gpd1l, D3ZAP9); Glycerol-3-phosphate acyltransferase 2, mitochondrial (Gpat2, D3ZI76); 1-acylglycerol-3-phosphate O-acyltransferase 1; Lipin 2; Diacylglycerol O-acyltransferase 1 (Dgat1, Q9ERM3)

Metabolites:
Coenzyme A; DG(18:3(6Z,9Z,12Z)/20:2(11Z,14Z)/0:0); Dihydroxyacetone phosphate; Docosahexaenoyl-CoA; Eicosadienoyl-CoA; Glycerol 3-phosphate; Hydrogen Ion; LPA(18:3(6Z,9Z,12Z)/0:0); NAD; NADH; PA(18:3(6Z,9Z,12Z)/20:2(11Z,14Z)); Phosphate; TG(18:3(6Z,9Z,12Z)/20:2(11Z,14Z)/22:6(4Z,7Z,10Z,13Z,16Z,19Z)); Water; gamma-Linolenoyl-CoA

Steps:
1. NADH + Dihydroxyacetone phosphate + Hydrogen Ion => NAD + Glycerol 3-phosphate; catalyst: Glycerol-3-phosphate dehydrogenase [NAD(+)], cytoplasmic (Gpd1l)
2. gamma-Linolenoyl-CoA + Glycerol 3-phosphate => Coenzyme A + LPA(18:3(6Z,9Z,12Z)/0:0); catalyst: Glycerol-3-phosphate acyltransferase 2, mitochondrial (Gpat2)
3. Transport: LPA(18:3(6Z,9Z,12Z)/0:0) [Mitochondrial Outer Membrane] => LPA(18:3(6Z,9Z,12Z)/0:0) [Endoplasmic Reticulum Membrane]
4. LPA(18:3(6Z,9Z,12Z)/0:0) + Eicosadienoyl-CoA => Coenzyme A + PA(18:3(6Z,9Z,12Z)/20:2(11Z,14Z)); catalyst: 1-acylglycerol-3-phosphate O-acyltransferase 1
5. PA(18:3(6Z,9Z,12Z)/20:2(11Z,14Z)) + Water => DG(18:3(6Z,9Z,12Z)/20:2(11Z,14Z)/0:0) + Phosphate; catalyst: Lipin 2
6. Docosahexaenoyl-CoA + DG(18:3(6Z,9Z,12Z)/20:2(11Z,14Z)/0:0) => Coenzyme A + TG(18:3(6Z,9Z,12Z)/20:2(11Z,14Z)/22:6(4Z,7Z,10Z,13Z,16Z,19Z)); catalyst: Diacylglycerol O-acyltransferase (Dgat1)

Linked pathways:
Glycolysis via Dihydroxyacetone phosphate

Pathway: De Novo Triacylglycerol Biosynthesis TG(18:3(6Z,9Z,12Z)/20:2(11Z,14Z)/22:6(4Z,7Z,10Z,13Z,16Z,19Z)) (SMP0090986, PW092006)